Cardiolipin Biosynthesis CL(10:0/i-16:0/18:2(9Z,11Z)/i-20:0) (SMP0181707, PW183399)

Organism: Homo sapiens
Category: Metabolite Pathway / Metabolic

Reactions among these elements:
1. Dihydroxyacetone phosphate + NADH => Glycerol 3-phosphate + NAD; catalyst: Glycerol-3-phosphate dehydrogenase [NAD(+)], cytoplasmic (GPD1)
2. Decanoyl-CoA + Glycerol 3-phosphate => Coenzyme A + LysoPA(10:0/0:0); catalyst: Glycerol-3-phosphate acyltransferase (GPAM), glycerol-3-phosphate acyltransferase
3. LysoPA(10:0/0:0) + Isohexadecanoyl-CoA => Coenzyme A + PA(10:0/i-16:0); catalyst: 1-Acyl-sn-glycerol-3-phosphate acyltransferase epsilon

Proteins:
Glycerol-3-phosphate dehydrogenase [NAD(+)], cytoplasmic (GPD1, P21695); 1-Acyl-sn-glycerol-3-phosphate acyltransferase epsilon (AGPAT5, Q9NUQ2); Phosphatidate cytidylyltransferase 2 (CDS2, O95674); CDP-diacylglycerol--glycerol-3-phosphate 3-phosphatidyltransferase, mitochondrial (PGS1, Q32NB8); Phosphatidylglycerophosphatase and protein-tyrosine phosphatase 1 (PTPMT1, Q8WUK0); Cardiolipin synthase (CRLS1, Q9UJA2); Glycerol-3-phosphate acyltransferase

Genes in the diagram:
GPAM

Metabolites:
CDP-DG(18:2(9Z,11Z)/i-20:0); Coenzyme A; Cytidine monophosphate; Cytidine triphosphate; Decanoyl-CoA; Dihydroxyacetone phosphate; Glycerol 3-phosphate; Hydrogen Ion; Isohexadecanoyl-CoA; LysoPA(10:0/0:0); NAD; NADH; PA(10:0/i-16:0); PG(16:0/16:0); Phosphate; Pyrophosphate; Water

Summary:
Cardiolipin (CL) is an important component of the inner mitochondrial membrane where it constitutes about 20% of the total lipid composition. It is essential for the optimal function of numerous enzymes that are involved in mitochondrial energy metabolism (Wikipedia). Cardiolipin biosynthesis occurs mainly in the mitochondria, but there also exists an alternative synthesis route for CDP-diacylglycerol that takes place in the endoplasmic reticulum. This second route may supplement this pathway. All membrane-localized enzymes are coloured dark green in the image. First, dihydroxyacetone phosphate (or glycerone phosphate) from glycolysis is used by the cytosolic enzyme glycerol-3-phosphate dehydrogenase [NAD(+)] to synthesize sn-glycerol 3-phosphate. Second, the mitochondrial outer membrane enzyme glycerol-3-phosphate acyltransferase esterifies an acyl-group to the sn-1 position of sn-glycerol 3-phosphate to form 1-acyl-sn-glycerol 3-phosphate (lysophosphatidic acid or LPA). Third, the enzyme 1-acyl-sn-glycerol-3-phosphate acyltransferase converts LPA into phosphatidic acid (PA or 1,2-diacyl-sn-glycerol 3-phosphate) by esterifying an acyl-group to the sn-2 position of the glycerol backbone. PA is then transferred to the inner mitochondrial membrane to continue cardiolipin synthesis. Fourth, magnesium-dependent phosphatidate cytidylyltransferase catalyzes the conversion of PA into CDP-diacylglycerol. Fifth, CDP-diacylglycerol--glycerol-3-phosphate 3-phosphatidyltransferase synthesizes phosphatidylglycerophosphate (PGP). Sixth, phosphatidylglycerophosphatase and protein-tyrosine phosphatase dephosphorylates PGP to form phosphatidylglycerol (PG). Last, cardiolipin synthase catalyzes the synthesis of cardiolipin by transferring a phosphatidyl group from a second CDP-diacylglycerol to PG. It requires a divalent metal cation cofactor.

References:
PMID 16678169, PMID 21173190, PMID 22409430, PMID 16460752, PMID 24549054, PMID 7772607, PMID 14702039, PMID 17974005